tetrahydrofolate biosynthesis in an organism that the file does not name
Subsystem of halo_metacycmodel_80 (Halo-GEM), a genome-scale metabolic model of an organism that the file does not name. It holds 3 reactions and 3 genes.

1. (2-amino-4-hydroxy-7,8-dihydropteridin-6-yl)methyl-diphosphate:4-aminobenzoate 2-amino-4-hydroxydihydropteridine-6-methenyltransferase;dihydropteroate synthase, EC 2.5.1.15
   (7,8-dihydropterin-6-yl)methyl diphosphate + 4-aminobenzoate -> 7,8-dihydropteroate + diphosphate  (system)
   Genes: g2288

2. dihydrofolate synthetase;folylpolyglutamate synthase, EC 6.3.2.12
   7,8-dihydropteroate + ATP + L-glutamate -> ADP + 7,8-dihydrofolate monoglutamate + H+ + phosphate  (system)
   Genes: g3639

3. dihydrofolate reductase, EC 1.5.1.3
   DIHYDROFOLATE-GLU-N + NADPH + H+ -> NADP+ + H4PteGlun  (system)
   Genes: g0597

Genes: g2288, g3639, g0597